tullyi_protein (tomstoten/bionetwork_project): Galactose metabolism
Organism: an organism or community that the file does not name
4 reactions and 1 gene.
The model file names no subsystems; reactions are grouped by the subsystem or pathway that their identifiers have in BiGG, VMH, KEGG or MetaCyc, so a group may be only a fragment of its pathway.
Identifiers like mgn:HFMG06NCA_3577 are KEGG genes, often of other species, which seem to stand in for this genome's matching genes.

1. CTP:D-Tagatose 6-phosphate 1-phosphotransferase (rxn32803_c), EC 2.7.1.11
   CTP + D-Tagatose 6-phosphate <-> D-Tagatose 1,6-biphosphate + H+ + CDP  (cytosol)
   Genes: mgn:HFMG06NCA_3577

2. ITP:D-Tagatose 6-phosphate 1-phosphotransferase (rxn32571_c), EC 2.7.1.11
   ITP + D-Tagatose 6-phosphate <-> IDP + H+ + D-Tagatose 1,6-biphosphate  (cytosol)
   Genes: mgn:HFMG06NCA_3577

3. UTP:D-Tagatose 6-phosphate 1-phosphotransferase (rxn32492_c), EC 2.7.1.11
   UTP + D-Tagatose 6-phosphate <-> UDP + H+ + D-Tagatose 1,6-biphosphate  (cytosol)
   Genes: mgn:HFMG06NCA_3577

4. ATP:D-tagatose-6-phosphate 1-phosphotransferase (rxn33087_c), EC 2.7.1.11, 2.7.1.144, 2.7.1.56
   ATP + D-Tagatose 6-phosphate <-> ADP + H+ + D-Tagatose 1,6-biphosphate  (cytosol)
   Genes: mgn:HFMG06NCA_3577